Fatty acid metabolism - Scomber scombrus (Atlantic mackerel) (part 1 of 2)
KEGG pathway ssco01212
Organism: Scomber scombrus (Atlantic mackerel) (Eukaryotes > Animals > Fishes > other Teleostei)
The steps and any description are KEGG's general ones. This genome's genes are matched to them by orthology.
Class: Pathway map

[Fatty acid biosynthesis, elongation (module M00083, complete in this genome)]
(1) Acetyl-[acyl-carrier protein] + Malonyl-[acyl-carrier protein] => Acetoacetyl-[acp]. Acetyl-[acyl-carrier protein] + Malonyl-[acyl-carrier protein] <=> Acetoacetyl-[acp] + CO2 + Acyl-carrier protein (R04355, EC 2.3.1.179, 2.3.1.85). Catalysed by fatty acid synthase, animal type: fasn (134002998); 3-oxoacyl-[acyl-carrier-protein] synthase II: oxsm (133996558).
(2) Acetoacetyl-[acp] => (3R)-3-Hydroxybutanoyl-[acyl-carrier protein]. (3R)-3-Hydroxybutanoyl-[acyl-carrier protein] + NADP+ <=> Acetoacetyl-[acp] + NADPH + H+ (R04533, EC 2.3.1.85, 1.1.1.-). Catalysed by fatty acid synthase, animal type: fasn; carbonyl reductase 4 / 3-oxoacyl-[acyl-carrier protein] reductase beta subunit: cbr4 (133984516).
(3) (3R)-3-Hydroxybutanoyl-[acyl-carrier protein] => But-2-enoyl-[acyl-carrier protein]. (3R)-3-Hydroxybutanoyl-[acyl-carrier protein] <=> But-2-enoyl-[acyl-carrier protein] + H2O (R04428, EC 2.3.1.85, 4.2.1.-). Catalysed by fatty acid synthase, animal type: fasn; 3-hydroxyacyl-thioester dehydratase, animal type: 133977466.
(4) But-2-enoyl-[acyl-carrier protein] => Butyryl-[acp]. Butyryl-[acp] + NADP+ <=> But-2-enoyl-[acyl-carrier protein] + NADPH + H+ (R04430, EC 2.3.1.85, 1.3.1.-). Catalysed by fatty acid synthase, animal type: fasn; mitochondrial enoyl-[acyl-carrier protein] reductase / trans-2-enoyl-CoA reductase: mecr (133984044).
(5) Butyryl-[acp] + Malonyl-[acyl-carrier protein] => 3-Oxohexanoyl-[acp]. Butyryl-[acp] + Malonyl-[acyl-carrier protein] <=> 3-Oxohexanoyl-[acp] + CO2 + Acyl-carrier protein (R04952, EC 2.3.1.179, 2.3.1.85). Catalysed by fatty acid synthase, animal type: fasn; 3-oxoacyl-[acyl-carrier-protein] synthase II: oxsm.
(6) 3-Oxohexanoyl-[acp] => (3R)-3-Hydroxyhexanoyl-[acyl-carrier protein]. (3R)-3-Hydroxyhexanoyl-[acyl-carrier protein] + NADP+ <=> 3-Oxohexanoyl-[acp] + NADPH + H+ (R04953, EC 2.3.1.85, 1.1.1.-). Catalysed by fatty acid synthase, animal type: fasn; carbonyl reductase 4 / 3-oxoacyl-[acyl-carrier protein] reductase beta subunit: cbr4.
(7) (3R)-3-Hydroxyhexanoyl-[acyl-carrier protein] => trans-Hex-2-enoyl-[acp]. (3R)-3-Hydroxyhexanoyl-[acyl-carrier protein] <=> trans-Hex-2-enoyl-[acp] + H2O (R04954, EC 2.3.1.85, 4.2.1.-). Catalysed by fatty acid synthase, animal type: fasn; 3-hydroxyacyl-thioester dehydratase, animal type: 133977466.
(8) trans-Hex-2-enoyl-[acp] => Hexanoyl-[acp]. Hexanoyl-[acp] + NADP+ <=> trans-Hex-2-enoyl-[acp] + NADPH + H+ (R04956, EC 2.3.1.85, 1.3.1.-). Catalysed by fatty acid synthase, animal type: fasn; mitochondrial enoyl-[acyl-carrier protein] reductase / trans-2-enoyl-CoA reductase: mecr.
(9) Hexanoyl-[acp] + Malonyl-[acyl-carrier protein] => 3-Oxooctanoyl-[acp]. Hexanoyl-[acp] + Malonyl-[acyl-carrier protein] <=> 3-Oxooctanoyl-[acp] + CO2 + Acyl-carrier protein (R04957, EC 2.3.1.179, 2.3.1.85). Catalysed by fatty acid synthase, animal type: fasn; 3-oxoacyl-[acyl-carrier-protein] synthase II: oxsm.
(10) 3-Oxooctanoyl-[acp] => (3R)-3-Hydroxyoctanoyl-[acyl-carrier protein]. (3R)-3-Hydroxyoctanoyl-[acyl-carrier protein] + NADP+ <=> 3-Oxooctanoyl-[acp] + NADPH + H+ (R04536, EC 2.3.1.85, 1.1.1.-). Catalysed by fatty acid synthase, animal type: fasn; carbonyl reductase 4 / 3-oxoacyl-[acyl-carrier protein] reductase beta subunit: cbr4.
(11) (3R)-3-Hydroxyoctanoyl-[acyl-carrier protein] => trans-Oct-2-enoyl-[acp]. (3R)-3-Hydroxyoctanoyl-[acyl-carrier protein] <=> trans-Oct-2-enoyl-[acp] + H2O (R04537, EC 2.3.1.85, 4.2.1.-). Catalysed by fatty acid synthase, animal type: fasn; 3-hydroxyacyl-thioester dehydratase, animal type: 133977466.
(12) trans-Oct-2-enoyl-[acp] => Octanoyl-[acp]. Octanoyl-[acp] + NADP+ <=> trans-Oct-2-enoyl-[acp] + NADPH + H+ (R04959, EC 2.3.1.85, 1.3.1.-). Catalysed by fatty acid synthase, animal type: fasn; mitochondrial enoyl-[acyl-carrier protein] reductase / trans-2-enoyl-CoA reductase: mecr.
(13) Octanoyl-[acp] + Malonyl-[acyl-carrier protein] => 3-Oxodecanoyl-[acp]. Octanoyl-[acp] + Malonyl-[acyl-carrier protein] <=> 3-Oxodecanoyl-[acp] + CO2 + Acyl-carrier protein (R04960, EC 2.3.1.179, 2.3.1.85). Catalysed by fatty acid synthase, animal type: fasn; 3-oxoacyl-[acyl-carrier-protein] synthase II: oxsm.
(14) 3-Oxodecanoyl-[acp] => (3R)-3-Hydroxydecanoyl-[acyl-carrier protein]. (3R)-3-Hydroxydecanoyl-[acyl-carrier protein] + NADP+ <=> 3-Oxodecanoyl-[acp] + NADPH (R04534, EC 2.3.1.85, 1.1.1.-). Catalysed by fatty acid synthase, animal type: fasn; carbonyl reductase 4 / 3-oxoacyl-[acyl-carrier protein] reductase beta subunit: cbr4.
(15) (3R)-3-Hydroxydecanoyl-[acyl-carrier protein] => trans-Dec-2-enoyl-[acp]. (3R)-3-Hydroxydecanoyl-[acyl-carrier protein] <=> trans-Dec-2-enoyl-[acp] + H2O (R04535, EC 2.3.1.85, 4.2.1.-). Catalysed by fatty acid synthase, animal type: fasn; 3-hydroxyacyl-thioester dehydratase, animal type: 133977466.
(16) trans-Dec-2-enoyl-[acp] => Decanoyl-[acp]. Decanoyl-[acp] + NADP+ <=> trans-Dec-2-enoyl-[acp] + NADPH + H+ (R04962, EC 2.3.1.85, 1.3.1.-). Catalysed by fatty acid synthase, animal type: fasn; mitochondrial enoyl-[acyl-carrier protein] reductase / trans-2-enoyl-CoA reductase: mecr.
(17) Decanoyl-[acp] + Malonyl-[acyl-carrier protein] => 3-Oxododecanoyl-[acp]. Decanoyl-[acp] + Malonyl-[acyl-carrier protein] <=> 3-Oxododecanoyl-[acp] + CO2 + Acyl-carrier protein (R04963, EC 2.3.1.179, 2.3.1.85). Catalysed by fatty acid synthase, animal type: fasn; 3-oxoacyl-[acyl-carrier-protein] synthase II: oxsm.
(18) 3-Oxododecanoyl-[acp] => (3R)-3-Hydroxydodecanoyl-[acyl-carrier protein]. (3R)-3-Hydroxydodecanoyl-[acyl-carrier protein] + NADP+ <=> 3-Oxododecanoyl-[acp] + NADPH + H+ (R04964, EC 2.3.1.85, 1.1.1.-). Catalysed by fatty acid synthase, animal type: fasn; carbonyl reductase 4 / 3-oxoacyl-[acyl-carrier protein] reductase beta subunit: cbr4.
(19) (3R)-3-Hydroxydodecanoyl-[acyl-carrier protein] => trans-Dodec-2-enoyl-[acp]. (3R)-3-Hydroxydodecanoyl-[acyl-carrier protein] <=> trans-Dodec-2-enoyl-[acp] + H2O (R04965, EC 2.3.1.85, 4.2.1.-). Catalysed by fatty acid synthase, animal type: fasn; 3-hydroxyacyl-thioester dehydratase, animal type: 133977466.
(20) trans-Dodec-2-enoyl-[acp] => Dodecanoyl-[acyl-carrier protein]. Dodecanoyl-[acyl-carrier protein] + NADP+ <=> trans-Dodec-2-enoyl-[acp] + NADPH + H+ (R04725, EC 2.3.1.85, 1.3.1.-). Catalysed by fatty acid synthase, animal type: fasn; mitochondrial enoyl-[acyl-carrier protein] reductase / trans-2-enoyl-CoA reductase: mecr.
(21) Dodecanoyl-[acyl-carrier protein] + Malonyl-[acyl-carrier protein] => 3-Oxotetradecanoyl-[acp]. Dodecanoyl-[acyl-carrier protein] + Malonyl-[acyl-carrier protein] <=> 3-Oxotetradecanoyl-[acp] + CO2 + Acyl-carrier protein (R04726, EC 2.3.1.179, 2.3.1.85). Catalysed by fatty acid synthase, animal type: fasn; 3-oxoacyl-[acyl-carrier-protein] synthase II: oxsm.
(22) 3-Oxotetradecanoyl-[acp] => (3R)-3-Hydroxytetradecanoyl-[acyl-carrier protein]. (3R)-3-Hydroxytetradecanoyl-[acyl-carrier protein] + NADP+ <=> 3-Oxotetradecanoyl-[acp] + NADPH + H+ (R04566, EC 2.3.1.85, 1.1.1.-). Catalysed by fatty acid synthase, animal type: fasn; carbonyl reductase 4 / 3-oxoacyl-[acyl-carrier protein] reductase beta subunit: cbr4.
(23) (3R)-3-Hydroxytetradecanoyl-[acyl-carrier protein] => trans-Tetradec-2-enoyl-[acp]. (3R)-3-Hydroxytetradecanoyl-[acyl-carrier protein] <=> trans-Tetradec-2-enoyl-[acp] + H2O (R04568, EC 2.3.1.85, 4.2.1.-). Catalysed by fatty acid synthase, animal type: fasn; 3-hydroxyacyl-thioester dehydratase, animal type: 133977466.
(24) trans-Tetradec-2-enoyl-[acp] => Tetradecanoyl-[acp]. Tetradecanoyl-[acp] + NADP+ <=> trans-Tetradec-2-enoyl-[acp] + NADPH + H+ (R04967, EC 2.3.1.85, 1.3.1.-). Catalysed by fatty acid synthase, animal type: fasn; mitochondrial enoyl-[acyl-carrier protein] reductase / trans-2-enoyl-CoA reductase: mecr.
(25) Tetradecanoyl-[acp] + Malonyl-[acyl-carrier protein] => 3-Oxohexadecanoyl-[acp]. Tetradecanoyl-[acp] + Malonyl-[acyl-carrier protein] <=> 3-Oxohexadecanoyl-[acp] + CO2 + Acyl-carrier protein (R04968, EC 2.3.1.179, 2.3.1.85). Catalysed by fatty acid synthase, animal type: fasn; 3-oxoacyl-[acyl-carrier-protein] synthase II: oxsm.
(26) 3-Oxohexadecanoyl-[acp] => (3R)-3-Hydroxypalmitoyl-[acyl-carrier protein]. (3R)-3-Hydroxypalmitoyl-[acyl-carrier protein] + NADP+ <=> 3-Oxohexadecanoyl-[acp] + NADPH + H+ (R04543, EC 2.3.1.85, 1.1.1.-). Catalysed by fatty acid synthase, animal type: fasn; carbonyl reductase 4 / 3-oxoacyl-[acyl-carrier protein] reductase beta subunit: cbr4.
(27) (3R)-3-Hydroxypalmitoyl-[acyl-carrier protein] => trans-Hexadec-2-enoyl-[acp]. (3R)-3-Hydroxypalmitoyl-[acyl-carrier protein] <=> trans-Hexadec-2-enoyl-[acp] + H2O (R04544, EC 2.3.1.85, 4.2.1.-). Catalysed by fatty acid synthase, animal type: fasn; 3-hydroxyacyl-thioester dehydratase, animal type: 133977466.
(28) trans-Hexadec-2-enoyl-[acp] => Hexadecanoyl-[acp]. Hexadecanoyl-[acp] + NADP+ <=> trans-Hexadec-2-enoyl-[acp] + NADPH + H+ (R04970, EC 2.3.1.85, 1.3.1.-). Catalysed by fatty acid synthase, animal type: fasn; mitochondrial enoyl-[acyl-carrier protein] reductase / trans-2-enoyl-CoA reductase: mecr.

[beta-Oxidation (module M00087, complete in this genome)]
(1) Palmitoyl-CoA => trans-Hexadec-2-enoyl-CoA. Palmitoyl-CoA + FAD <=> trans-Hexadec-2-enoyl-CoA + FADH2 (R01279, EC 1.3.3.6, 1.3.8.7, 1.3.8.8, 1.3.8.9). Catalysed by acyl-CoA oxidase: acox1 (133989033), acox3 (134005417); acyl-CoA dehydrogenase: acadm (133990873); long-chain-acyl-CoA dehydrogenase: 133976609, 133976610; very long chain acyl-CoA dehydrogenase: acadvl (134005782).
(2) trans-Hexadec-2-enoyl-CoA <=> (S)-3-Hydroxyhexadecanoyl-CoA. (S)-3-Hydroxyhexadecanoyl-CoA <=> trans-Hexadec-2-enoyl-CoA + H2O (R04738, EC 4.2.1.17). Catalysed by enoyl-CoA hydratase: echs1 (133991665); enoyl-CoA hydratase / 3-hydroxyacyl-CoA dehydrogenase / 3,2-trans-enoyl-CoA isomerase: ehhadh (133993468); enoyl-CoA hydratase / long-chain 3-hydroxyacyl-CoA dehydrogenase: hadhab (134001066).
(3) (S)-3-Hydroxyhexadecanoyl-CoA <=> 3-Oxopalmitoyl-CoA. (S)-3-Hydroxyhexadecanoyl-CoA + NAD+ <=> 3-Oxopalmitoyl-CoA + NADH + H+ (R04737, EC 1.1.1.211, 1.1.1.35). Catalysed by 3-hydroxyacyl-CoA dehydrogenase: hadh (133990713); enoyl-CoA hydratase / 3-hydroxyacyl-CoA dehydrogenase / 3,2-trans-enoyl-CoA isomerase: ehhadh; enoyl-CoA hydratase / long-chain 3-hydroxyacyl-CoA dehydrogenase: hadhab.
(4) 3-Oxopalmitoyl-CoA <=> Tetradecanoyl-CoA + Acetyl-CoA. Tetradecanoyl-CoA + Acetyl-CoA <=> CoA + 3-Oxopalmitoyl-CoA (R03991, EC 2.3.1.16). Catalysed by acetyl-CoA acyltransferase 2: acaa2 (133979093); acetyl-CoA acyltransferase: hadhb (133997436); acetyl-CoA acyltransferase 1: acaa1 (133999982).
(5) Tetradecanoyl-CoA => trans-Tetradec-2-enoyl-CoA. Tetradecanoyl-CoA + FAD <=> trans-Tetradec-2-enoyl-CoA + FADH2 (R03990, EC 1.3.3.6, 1.3.8.7, 1.3.8.8, 1.3.8.9). Catalysed by acyl-CoA oxidase: acox1, acox3; acyl-CoA dehydrogenase: acadm; long-chain-acyl-CoA dehydrogenase: 133976609, 133976610; very long chain acyl-CoA dehydrogenase: acadvl.
(6) trans-Tetradec-2-enoyl-CoA <=> (S)-3-Hydroxytetradecanoyl-CoA. (S)-3-Hydroxytetradecanoyl-CoA <=> trans-Tetradec-2-enoyl-CoA + H2O (R04740, EC 4.2.1.17). Catalysed by enoyl-CoA hydratase: echs1; enoyl-CoA hydratase / 3-hydroxyacyl-CoA dehydrogenase / 3,2-trans-enoyl-CoA isomerase: ehhadh; enoyl-CoA hydratase / long-chain 3-hydroxyacyl-CoA dehydrogenase: hadhab.
(7) (S)-3-Hydroxytetradecanoyl-CoA <=> 3-Oxotetradecanoyl-CoA. (S)-3-Hydroxytetradecanoyl-CoA + NAD+ <=> 3-Oxotetradecanoyl-CoA + NADH (R04739, EC 1.1.1.211, 1.1.1.35). Catalysed by 3-hydroxyacyl-CoA dehydrogenase: hadh; enoyl-CoA hydratase / 3-hydroxyacyl-CoA dehydrogenase / 3,2-trans-enoyl-CoA isomerase: ehhadh; enoyl-CoA hydratase / long-chain 3-hydroxyacyl-CoA dehydrogenase: hadhab.
(8) 3-Oxotetradecanoyl-CoA <=> Lauroyl-CoA + Acetyl-CoA. Lauroyl-CoA + Acetyl-CoA <=> CoA + 3-Oxotetradecanoyl-CoA (R03858, EC 2.3.1.16). Catalysed by acetyl-CoA acyltransferase 2: acaa2; acetyl-CoA acyltransferase: hadhb; acetyl-CoA acyltransferase 1: acaa1.
(9) Lauroyl-CoA => 2-trans-Dodecenoyl-CoA. Lauroyl-CoA + FAD <=> 2-trans-Dodecenoyl-CoA + FADH2 (R03857, EC 1.3.3.6, 1.3.8.7, 1.3.8.8). Catalysed by acyl-CoA oxidase: acox1, acox3; acyl-CoA dehydrogenase: acadm; long-chain-acyl-CoA dehydrogenase: 133976609, 133976610.
(10) 2-trans-Dodecenoyl-CoA <=> (S)-3-Hydroxydodecanoyl-CoA. (S)-3-Hydroxydodecanoyl-CoA <=> 2-trans-Dodecenoyl-CoA + H2O (R04170, EC 4.2.1.17). Catalysed by enoyl-CoA hydratase: echs1; enoyl-CoA hydratase / 3-hydroxyacyl-CoA dehydrogenase / 3,2-trans-enoyl-CoA isomerase: ehhadh; enoyl-CoA hydratase / long-chain 3-hydroxyacyl-CoA dehydrogenase: hadhab.
(11) (S)-3-Hydroxydodecanoyl-CoA <=> 3-Oxododecanoyl-CoA. (S)-3-Hydroxydodecanoyl-CoA + NAD+ <=> 3-Oxododecanoyl-CoA + NADH + H+ (R04741, EC 1.1.1.211, 1.1.1.35). Catalysed by 3-hydroxyacyl-CoA dehydrogenase: hadh; enoyl-CoA hydratase / 3-hydroxyacyl-CoA dehydrogenase / 3,2-trans-enoyl-CoA isomerase: ehhadh; enoyl-CoA hydratase / long-chain 3-hydroxyacyl-CoA dehydrogenase: hadhab.
(12) 3-Oxododecanoyl-CoA <=> Decanoyl-CoA + Acetyl-CoA. Decanoyl-CoA + Acetyl-CoA <=> CoA + 3-Oxododecanoyl-CoA (R04742, EC 2.3.1.16). Catalysed by acetyl-CoA acyltransferase 2: acaa2; acetyl-CoA acyltransferase: hadhb; acetyl-CoA acyltransferase 1: acaa1.
(13) Decanoyl-CoA => trans-Dec-2-enoyl-CoA. Decanoyl-CoA + FAD <=> trans-Dec-2-enoyl-CoA + FADH2 (R04754, EC 1.3.3.6, 1.3.8.7, 1.3.8.8). Catalysed by acyl-CoA oxidase: acox1, acox3; acyl-CoA dehydrogenase: acadm; long-chain-acyl-CoA dehydrogenase: 133976609, 133976610.
(14) trans-Dec-2-enoyl-CoA <=> (S)-Hydroxydecanoyl-CoA. (S)-Hydroxydecanoyl-CoA <=> trans-Dec-2-enoyl-CoA + H2O (R04744, EC 4.2.1.17). Catalysed by enoyl-CoA hydratase: echs1; enoyl-CoA hydratase / 3-hydroxyacyl-CoA dehydrogenase / 3,2-trans-enoyl-CoA isomerase: ehhadh; enoyl-CoA hydratase / long-chain 3-hydroxyacyl-CoA dehydrogenase: hadhab.
(15) (S)-Hydroxydecanoyl-CoA <=> 3-Oxodecanoyl-CoA. (S)-Hydroxydecanoyl-CoA + NAD+ <=> 3-Oxodecanoyl-CoA + NADH + H+ (R04743, EC 1.1.1.211, 1.1.1.35). Catalysed by 3-hydroxyacyl-CoA dehydrogenase: hadh; enoyl-CoA hydratase / 3-hydroxyacyl-CoA dehydrogenase / 3,2-trans-enoyl-CoA isomerase: ehhadh; enoyl-CoA hydratase / long-chain 3-hydroxyacyl-CoA dehydrogenase: hadhab.
(16) 3-Oxodecanoyl-CoA <=> Octanoyl-CoA + Acetyl-CoA. Octanoyl-CoA + Acetyl-CoA <=> CoA + 3-Oxodecanoyl-CoA (R03778, EC 2.3.1.16). Catalysed by acetyl-CoA acyltransferase 2: acaa2; acetyl-CoA acyltransferase: hadhb; acetyl-CoA acyltransferase 1: acaa1.
(17) Octanoyl-CoA => trans-Oct-2-enoyl-CoA. Octanoyl-CoA + FAD <=> trans-Oct-2-enoyl-CoA + FADH2 (R03777, EC 1.3.3.6, 1.3.8.7, 1.3.8.8). Catalysed by acyl-CoA oxidase: acox1, acox3; acyl-CoA dehydrogenase: acadm; long-chain-acyl-CoA dehydrogenase: 133976609, 133976610.
(18) trans-Oct-2-enoyl-CoA <=> (S)-3-Hydroxyoctanoyl-CoA. (S)-3-Hydroxyoctanoyl-CoA <=> trans-Oct-2-enoyl-CoA + H2O (R04746, EC 4.2.1.17). Catalysed by enoyl-CoA hydratase: echs1; enoyl-CoA hydratase / 3-hydroxyacyl-CoA dehydrogenase / 3,2-trans-enoyl-CoA isomerase: ehhadh; enoyl-CoA hydratase / long-chain 3-hydroxyacyl-CoA dehydrogenase: hadhab.
(19) (S)-3-Hydroxyoctanoyl-CoA <=> 3-Oxooctanoyl-CoA. (S)-3-Hydroxyoctanoyl-CoA + NAD+ <=> 3-Oxooctanoyl-CoA + NADH + H+ (R04745, EC 1.1.1.211, 1.1.1.35). Catalysed by 3-hydroxyacyl-CoA dehydrogenase: hadh; enoyl-CoA hydratase / 3-hydroxyacyl-CoA dehydrogenase / 3,2-trans-enoyl-CoA isomerase: ehhadh; enoyl-CoA hydratase / long-chain 3-hydroxyacyl-CoA dehydrogenase: hadhab.
(20) 3-Oxooctanoyl-CoA <=> Hexanoyl-CoA + Acetyl-CoA. Hexanoyl-CoA + Acetyl-CoA <=> CoA + 3-Oxooctanoyl-CoA (R04747, EC 2.3.1.16). Catalysed by acetyl-CoA acyltransferase 2: acaa2; acetyl-CoA acyltransferase: hadhb; acetyl-CoA acyltransferase 1: acaa1.
(21) Hexanoyl-CoA => trans-Hex-2-enoyl-CoA. Hexanoyl-CoA + FAD <=> trans-Hex-2-enoyl-CoA + FADH2 (R04751, EC 1.3.3.6, 1.3.8.1, 1.3.8.5, 1.3.8.7, 1.3.8.8). Catalysed by acyl-CoA oxidase: acox1, acox3; butyryl-CoA dehydrogenase: acads (133995326); acyl-CoA dehydrogenase: acadm; long-chain-acyl-CoA dehydrogenase: 133976609, 133976610; short-chain 2-methylacyl-CoA dehydrogenase: acadsb (134003261).
(22) trans-Hex-2-enoyl-CoA <=> (S)-Hydroxyhexanoyl-CoA. (S)-Hydroxyhexanoyl-CoA <=> trans-Hex-2-enoyl-CoA + H2O (R04749, EC 4.2.1.17). Catalysed by enoyl-CoA hydratase: echs1; enoyl-CoA hydratase / 3-hydroxyacyl-CoA dehydrogenase / 3,2-trans-enoyl-CoA isomerase: ehhadh; enoyl-CoA hydratase / long-chain 3-hydroxyacyl-CoA dehydrogenase: hadhab.
(23) (S)-Hydroxyhexanoyl-CoA <=> 3-Oxohexanoyl-CoA. (S)-Hydroxyhexanoyl-CoA + NAD+ <=> 3-Oxohexanoyl-CoA + NADH + H+ (R04748, EC 1.1.1.211, 1.1.1.35). Catalysed by 3-hydroxyacyl-CoA dehydrogenase: hadh; enoyl-CoA hydratase / 3-hydroxyacyl-CoA dehydrogenase / 3,2-trans-enoyl-CoA isomerase: ehhadh; enoyl-CoA hydratase / long-chain 3-hydroxyacyl-CoA dehydrogenase: hadhab.
